Cardiolipin Biosynthesis CL(8:0/a-17:0/i-18:0/22:0) (SMP0418543)

Organism: Mus musculus
Category: Metabolite Pathway / Metabolic

Summary:
Cardiolipin (CL) is an important component of the inner mitochondrial membrane where it constitutes about 20% of the total lipid composition. It is essential for the optimal function of numerous enzymes that are involved in mitochondrial energy metabolism (Wikipedia). Cardiolipin biosynthesis occurs mainly in the mitochondria, but there also exists an alternative synthesis route for CDP-diacylglycerol that takes place in the endoplasmic reticulum. This second route may supplement this pathway. All membrane-localized enzymes are coloured dark green in the image. First, dihydroxyacetone phosphate (or glycerone phosphate) from glycolysis is used by the cytosolic enzyme glycerol-3-phosphate dehydrogenase [NAD(+)] to synthesize sn-glycerol 3-phosphate. Second, the mitochondrial outer membrane enzyme glycerol-3-phosphate acyltransferase esterifies an acyl-group to the sn-1 position of sn-glycerol 3-phosphate to form 1-acyl-sn-glycerol 3-phosphate (lysophosphatidic acid or LPA). Third, the enzyme 1-acyl-sn-glycerol-3-phosphate acyltransferase converts LPA into phosphatidic acid (PA or 1,2-diacyl-sn-glycerol 3-phosphate) by esterifying an acyl-group to the sn-2 position of the glycerol backbone. PA is then transferred to the inner mitochondrial membrane to continue cardiolipin synthesis. Fourth, magnesium-dependent phosphatidate cytidylyltransferase catalyzes the conversion of PA into CDP-diacylglycerol. Fifth, CDP-diacylglycerol--glycerol-3-phosphate 3-phosphatidyltransferase synthesizes phosphatidylglycerophosphate (PGP). Sixth, phosphatidylglycerophosphatase and protein-tyrosine phosphatase dephosphorylates PGP to form phosphatidylglycerol (PG). Last, cardiolipin synthase catalyzes the synthesis of cardiolipin by transferring a phosphatidyl group from a second CDP-diacylglycerol to PG. It requires a divalent metal cation cofactor.

References:
PMID 3027100, PMID 3755721, PMID 3015943, PMID 1721057, PMID 16682971, PMID 16141072